Pathway: Fatty acid degradation - Xenorhabdus nematophila AN6/1
KEGG pathway xnm00071
Organism: Xenorhabdus nematophila AN6/1 (Prokaryotes > Bacteria > Enterobacteria > Xenorhabdus)
Derived from the reference map by orthology, which does not show that the pathway is active here.
Class: Metabolism > Lipid metabolism

beta-Oxidation (module M00087, complete in this genome):
1) Palmitoyl-CoA => trans-Hexadec-2-enoyl-CoA. Palmitoyl-CoA + FAD <=> trans-Hexadec-2-enoyl-CoA + FADH2 (R01279, EC 1.3.3.6, 1.3.99.-). Catalysed by acyl-CoA oxidase: XNC2_0640; acyl-CoA dehydrogenase: fadE (XNC2_2923).
2) trans-Hexadec-2-enoyl-CoA <=> (S)-3-Hydroxyhexadecanoyl-CoA. (S)-3-Hydroxyhexadecanoyl-CoA <=> trans-Hexadec-2-enoyl-CoA + H2O (R04738, EC 4.2.1.17). Catalysed by enoyl-CoA hydratase: paaF (XNC2_4463); 3-hydroxyacyl-CoA dehydrogenase / enoyl-CoA hydratase / 3-hydroxybutyryl-CoA epimerase: fadJ (XNC2_3073); 3-hydroxyacyl-CoA dehydrogenase / enoyl-CoA hydratase / 3-hydroxybutyryl-CoA epimerase / enoyl-CoA isomerase: fadB (XNC2_3729).
3) (S)-3-Hydroxyhexadecanoyl-CoA <=> 3-Oxopalmitoyl-CoA. (S)-3-Hydroxyhexadecanoyl-CoA + NAD+ <=> 3-Oxopalmitoyl-CoA + NADH + H+ (R04737, EC 1.1.1.35). Catalysed by 3-hydroxyacyl-CoA dehydrogenase / enoyl-CoA hydratase / 3-hydroxybutyryl-CoA epimerase: fadJ; 3-hydroxyacyl-CoA dehydrogenase / enoyl-CoA hydratase / 3-hydroxybutyryl-CoA epimerase / enoyl-CoA isomerase: fadB.
4) 3-Oxopalmitoyl-CoA <=> Tetradecanoyl-CoA + Acetyl-CoA. Tetradecanoyl-CoA + Acetyl-CoA <=> CoA + 3-Oxopalmitoyl-CoA (R03991, EC 2.3.1.16). Catalysed by acetyl-CoA acyltransferase: fadA (XNC2_3730), fadI (XNC2_3074).
5) Tetradecanoyl-CoA => trans-Tetradec-2-enoyl-CoA. Tetradecanoyl-CoA + FAD <=> trans-Tetradec-2-enoyl-CoA + FADH2 (R03990, EC 1.3.3.6, 1.3.99.-). Catalysed by acyl-CoA oxidase: XNC2_0640; acyl-CoA dehydrogenase: fadE.
6) trans-Tetradec-2-enoyl-CoA <=> (S)-3-Hydroxytetradecanoyl-CoA. (S)-3-Hydroxytetradecanoyl-CoA <=> trans-Tetradec-2-enoyl-CoA + H2O (R04740, EC 4.2.1.17). Catalysed by enoyl-CoA hydratase: paaF; 3-hydroxyacyl-CoA dehydrogenase / enoyl-CoA hydratase / 3-hydroxybutyryl-CoA epimerase: fadJ; 3-hydroxyacyl-CoA dehydrogenase / enoyl-CoA hydratase / 3-hydroxybutyryl-CoA epimerase / enoyl-CoA isomerase: fadB.
7) (S)-3-Hydroxytetradecanoyl-CoA <=> 3-Oxotetradecanoyl-CoA. (S)-3-Hydroxytetradecanoyl-CoA + NAD+ <=> 3-Oxotetradecanoyl-CoA + NADH (R04739, EC 1.1.1.35). Catalysed by 3-hydroxyacyl-CoA dehydrogenase / enoyl-CoA hydratase / 3-hydroxybutyryl-CoA epimerase: fadJ; 3-hydroxyacyl-CoA dehydrogenase / enoyl-CoA hydratase / 3-hydroxybutyryl-CoA epimerase / enoyl-CoA isomerase: fadB.
8) 3-Oxotetradecanoyl-CoA <=> Lauroyl-CoA + Acetyl-CoA. Lauroyl-CoA + Acetyl-CoA <=> CoA + 3-Oxotetradecanoyl-CoA (R03858, EC 2.3.1.16). Catalysed by acetyl-CoA acyltransferase: fadA, fadI.
9) Lauroyl-CoA => 2-trans-Dodecenoyl-CoA. Lauroyl-CoA + FAD <=> 2-trans-Dodecenoyl-CoA + FADH2 (R03857, EC 1.3.3.6, 1.3.99.-). Catalysed by acyl-CoA oxidase: XNC2_0640; acyl-CoA dehydrogenase: fadE.
10) 2-trans-Dodecenoyl-CoA <=> (S)-3-Hydroxydodecanoyl-CoA. (S)-3-Hydroxydodecanoyl-CoA <=> 2-trans-Dodecenoyl-CoA + H2O (R04170, EC 4.2.1.17). Catalysed by enoyl-CoA hydratase: paaF; 3-hydroxyacyl-CoA dehydrogenase / enoyl-CoA hydratase / 3-hydroxybutyryl-CoA epimerase: fadJ; 3-hydroxyacyl-CoA dehydrogenase / enoyl-CoA hydratase / 3-hydroxybutyryl-CoA epimerase / enoyl-CoA isomerase: fadB.
11) (S)-3-Hydroxydodecanoyl-CoA <=> 3-Oxododecanoyl-CoA. (S)-3-Hydroxydodecanoyl-CoA + NAD+ <=> 3-Oxododecanoyl-CoA + NADH + H+ (R04741, EC 1.1.1.35). Catalysed by 3-hydroxyacyl-CoA dehydrogenase / enoyl-CoA hydratase / 3-hydroxybutyryl-CoA epimerase: fadJ; 3-hydroxyacyl-CoA dehydrogenase / enoyl-CoA hydratase / 3-hydroxybutyryl-CoA epimerase / enoyl-CoA isomerase: fadB.
12) 3-Oxododecanoyl-CoA <=> Decanoyl-CoA + Acetyl-CoA. Decanoyl-CoA + Acetyl-CoA <=> CoA + 3-Oxododecanoyl-CoA (R04742, EC 2.3.1.16). Catalysed by acetyl-CoA acyltransferase: fadA, fadI.
13) Decanoyl-CoA => trans-Dec-2-enoyl-CoA. Decanoyl-CoA + FAD <=> trans-Dec-2-enoyl-CoA + FADH2 (R04754, EC 1.3.3.6, 1.3.99.-). Catalysed by acyl-CoA oxidase: XNC2_0640; acyl-CoA dehydrogenase: fadE.
14) trans-Dec-2-enoyl-CoA <=> (S)-Hydroxydecanoyl-CoA. (S)-Hydroxydecanoyl-CoA <=> trans-Dec-2-enoyl-CoA + H2O (R04744, EC 4.2.1.17). Catalysed by enoyl-CoA hydratase: paaF; 3-hydroxyacyl-CoA dehydrogenase / enoyl-CoA hydratase / 3-hydroxybutyryl-CoA epimerase: fadJ; 3-hydroxyacyl-CoA dehydrogenase / enoyl-CoA hydratase / 3-hydroxybutyryl-CoA epimerase / enoyl-CoA isomerase: fadB.
15) (S)-Hydroxydecanoyl-CoA <=> 3-Oxodecanoyl-CoA. Reaction R04743. No gene is listed for this step.
16) 3-Oxodecanoyl-CoA <=> Octanoyl-CoA + Acetyl-CoA. Octanoyl-CoA + Acetyl-CoA <=> CoA + 3-Oxodecanoyl-CoA (R03778, EC 2.3.1.16). Catalysed by acetyl-CoA acyltransferase: fadA, fadI.
17) Octanoyl-CoA => trans-Oct-2-enoyl-CoA. Octanoyl-CoA + FAD <=> trans-Oct-2-enoyl-CoA + FADH2 (R03777, EC 1.3.3.6, 1.3.99.-). Catalysed by acyl-CoA oxidase: XNC2_0640; acyl-CoA dehydrogenase: fadE.
18) trans-Oct-2-enoyl-CoA <=> (S)-3-Hydroxyoctanoyl-CoA. (S)-3-Hydroxyoctanoyl-CoA <=> trans-Oct-2-enoyl-CoA + H2O (R04746, EC 4.2.1.17). Catalysed by enoyl-CoA hydratase: paaF; 3-hydroxyacyl-CoA dehydrogenase / enoyl-CoA hydratase / 3-hydroxybutyryl-CoA epimerase: fadJ; 3-hydroxyacyl-CoA dehydrogenase / enoyl-CoA hydratase / 3-hydroxybutyryl-CoA epimerase / enoyl-CoA isomerase: fadB.
19) (S)-3-Hydroxyoctanoyl-CoA <=> 3-Oxooctanoyl-CoA. (S)-3-Hydroxyoctanoyl-CoA + NAD+ <=> 3-Oxooctanoyl-CoA + NADH + H+ (R04745, EC 1.1.1.35). Catalysed by 3-hydroxyacyl-CoA dehydrogenase / enoyl-CoA hydratase / 3-hydroxybutyryl-CoA epimerase: fadJ; 3-hydroxyacyl-CoA dehydrogenase / enoyl-CoA hydratase / 3-hydroxybutyryl-CoA epimerase / enoyl-CoA isomerase: fadB.
20) 3-Oxooctanoyl-CoA <=> Hexanoyl-CoA + Acetyl-CoA. Hexanoyl-CoA + Acetyl-CoA <=> CoA + 3-Oxooctanoyl-CoA (R04747, EC 2.3.1.16). Catalysed by acetyl-CoA acyltransferase: fadA, fadI.
21) Hexanoyl-CoA => trans-Hex-2-enoyl-CoA. Hexanoyl-CoA + FAD <=> trans-Hex-2-enoyl-CoA + FADH2 (R04751, EC 1.3.3.6, 1.3.99.-). Catalysed by acyl-CoA oxidase: XNC2_0640; acyl-CoA dehydrogenase: fadE.
22) trans-Hex-2-enoyl-CoA <=> (S)-Hydroxyhexanoyl-CoA. (S)-Hydroxyhexanoyl-CoA <=> trans-Hex-2-enoyl-CoA + H2O (R04749, EC 4.2.1.17). Catalysed by enoyl-CoA hydratase: paaF; 3-hydroxyacyl-CoA dehydrogenase / enoyl-CoA hydratase / 3-hydroxybutyryl-CoA epimerase: fadJ; 3-hydroxyacyl-CoA dehydrogenase / enoyl-CoA hydratase / 3-hydroxybutyryl-CoA epimerase / enoyl-CoA isomerase: fadB.
23) (S)-Hydroxyhexanoyl-CoA <=> 3-Oxohexanoyl-CoA. (S)-Hydroxyhexanoyl-CoA + NAD+ <=> 3-Oxohexanoyl-CoA + NADH + H+ (R04748, EC 1.1.1.35). Catalysed by 3-hydroxyacyl-CoA dehydrogenase / enoyl-CoA hydratase / 3-hydroxybutyryl-CoA epimerase: fadJ; 3-hydroxyacyl-CoA dehydrogenase / enoyl-CoA hydratase / 3-hydroxybutyryl-CoA epimerase / enoyl-CoA isomerase: fadB.
24) 3-Oxohexanoyl-CoA <=> Butanoyl-CoA + Acetyl-CoA. Acetyl-CoA + Butanoyl-CoA <=> CoA + 3-Oxohexanoyl-CoA (R01177, EC 2.3.1.16). Catalysed by acetyl-CoA acyltransferase: fadA, fadI.
25) Butanoyl-CoA => Crotonoyl-CoA. Butanoyl-CoA + FAD <=> FADH2 + Crotonoyl-CoA (R01175, EC 1.3.3.6, 1.3.99.-). Catalysed by acyl-CoA oxidase: XNC2_0640; acyl-CoA dehydrogenase: fadE.
26) Crotonoyl-CoA <=> (S)-3-Hydroxybutanoyl-CoA. (S)-3-Hydroxybutanoyl-CoA <=> Crotonoyl-CoA + H2O (R03026, EC 4.2.1.17). Catalysed by enoyl-CoA hydratase: paaF; 3-hydroxyacyl-CoA dehydrogenase / enoyl-CoA hydratase / 3-hydroxybutyryl-CoA epimerase: fadJ; 3-hydroxyacyl-CoA dehydrogenase / enoyl-CoA hydratase / 3-hydroxybutyryl-CoA epimerase / enoyl-CoA isomerase: fadB.
27) (S)-3-Hydroxybutanoyl-CoA <=> Acetoacetyl-CoA. (S)-3-Hydroxybutanoyl-CoA + NAD+ <=> Acetoacetyl-CoA + NADH + H+ (R01975, EC 1.1.1.35). Catalysed by 3-hydroxyacyl-CoA dehydrogenase / enoyl-CoA hydratase / 3-hydroxybutyryl-CoA epimerase: fadJ; 3-hydroxyacyl-CoA dehydrogenase / enoyl-CoA hydratase / 3-hydroxybutyryl-CoA epimerase / enoyl-CoA isomerase: fadB.
28) Acetoacetyl-CoA <=> Acetyl-CoA. 2 Acetyl-CoA <=> CoA + Acetoacetyl-CoA (R00238, EC 2.3.1.16). Catalysed by acetyl-CoA acyltransferase: fadA, fadI.

Further reactions:
* Hexadecanoic acid <=> Palmitoyl-CoA. ATP + Hexadecanoic acid + CoA <=> AMP + Palmitoyl-CoA + Diphosphate (R01280, EC 6.2.1.3). Catalysed by long-chain-fatty-acid---CoA ligase: XNC2_1027, fadD (XNC2_2113).
* (S)-3-Hydroxybutanoyl-CoA <=> (R)-3-Hydroxybutanoyl-CoA (R03276, EC 5.1.2.3). Catalysed by 3-hydroxyacyl-CoA dehydrogenase / enoyl-CoA hydratase / 3-hydroxybutyryl-CoA epimerase: fadJ; 3-hydroxyacyl-CoA dehydrogenase / enoyl-CoA hydratase / 3-hydroxybutyryl-CoA epimerase / enoyl-CoA isomerase: fadB.
* Acyl-carrier protein + Long-chain fatty acid <=> Long-chain acyl-[acyl-carrier protein]. ATP + Long-chain fatty acid + Acyl-carrier protein <=> AMP + Diphosphate + Long-chain acyl-[acyl-carrier protein] (R01406, EC 6.2.1.20). Catalysed by acyl-[acyl-carrier-protein]-phospholipid O-acyltransferase / long-chain-fatty-acid--[acyl-carrier-protein] ligase: aas (XNC2_1233).
* cis,cis-3,6-Dodecadienoyl-CoA <=> trans,cis-Lauro-2,6-dienoyl-CoA (R04756, EC 5.3.3.8). Catalysed by 3-hydroxyacyl-CoA dehydrogenase / enoyl-CoA hydratase / 3-hydroxybutyryl-CoA epimerase / enoyl-CoA isomerase: fadB.
* Primary alcohol <=> Aldehyde. Primary alcohol + NAD+ <=> Aldehyde + NADH + H+ (R00623, EC 1.1.1.1). Catalysed by S-(hydroxymethyl)glutathione dehydrogenase / alcohol dehydrogenase: adhC (XNC2_1987); alcohol dehydrogenase: yiaY (XNC2_1468).
* Aldehyde <=> Fatty acid. Aldehyde + NAD+ + H2O <=> Fatty acid + NADH + H+ (R00631, EC 1.2.1.3). Catalysed by aldehyde dehydrogenase (NAD+): aldB (XNC2_0859).

Modules complete in this genome:
* beta-Oxidation, acyl-CoA synthesis (M00086)
* beta-Oxidation (M00087)
